Galactose metabolism in Helicobacter pylori Hp H 6
Subsystem of AGORA2 Helicobacter pylori Hp H 6, a genome-scale metabolic model of Helicobacter pylori Hp H 6, version 2.01. It holds 4 reactions and 8 genes.
Reactions are grouped by the subsystem they have in other AGORA2 strains.

reaction | equation | compartment | EC | gene rule | PMID
DDPGALA: 2-dehydro-3-deoxy-6-phosphogalactonate aldolase | 2-Dehydro-3-deoxy-D-galactonate 6-phosphate <=> Glyceraldehyde 3-phosphate + Pyruvate | cytoplasm | 4.1.2.21 | AYS12_RS04385 or AYS12_RS07755 or WP_000850923.1 | -
GALU: UTP-Glucose-1-Phosphate Uridylyltransferase | D-Glucose 1-phosphate + proton + UTP <=> Diphosphate + UDPglucose | cytoplasm | 2.7.7.9 | AYS12_RS03525 or WP_000591510.1 | -
UDPG4E: UDPglucose 4-Epimerase | UDPglucose <=> UDP-D-galactose(2-) | cytoplasm | 5.1.3.2 | WP_001196173.1 or AYS12_RS05825 | -
LHAH: 1,4-Lactone hydroxyacylhydrolase | 1,4-Lactone + Water <=> 4-Hydroxyacid + proton | cytoplasm | - | WP_000173956.1 | -